17428 (SBRG/Pseudomonas_putida_GEMs): Iron uptake and metabolism
Organism: an organism or community that the file does not name
36 reactions and 26 genes.
The model file names no subsystems; reactions are grouped by the subsystem or pathway that their identifiers have in BiGG, VMH, KEGG or MetaCyc, so a group may be only a fragment of its pathway.

reaction | equation | compartment | EC | gene rule | PMID
ASP3H: L Aspartate 3 hydroxylase | 2-Oxoglutarate + L-Aspartate + O2 -> Erythro 3 HydroxyL aspartate + CO2 + Succinate | cytosol | - | PP_4222 | -
FBACS: ferribactin synthase P putida specific | L-2,4-Diaminobutanoate + Erythro 3 HydroxyL aspartate + L-Aspartate + Glycine + N5 hydroxyL ornithine + Ornithine + L-Serine -> Ferribactin Pputida KT2440 specific + 6 H2O | cytosol | - | PP_4219 and PP_4243 and PP_4221 and PP_4220 | -
CMCBTFabcpp: carboxymycobactin transport via ABC system periplasm | ATP [cytosol] + Iron(III) chelated carboxymycobactin T (R=8 carbon, final carbon is carboxyl group) [compartment p] + H2O [cytosol] -> ADP [cytosol] + Iron(III) chelated carboxymycobactin T (R=8 carbon, final carbon is carboxyl group) [cytosol] + H+ [cytosol] + Phosphate [cytosol] | several | - | PP_2417 and PP_2416 and PP_2418 | -
CMCBTFR1: carboxymycobactin reductase fadh | FADH2 + 2 Iron(III) chelated carboxymycobactin T (R=8 carbon, final carbon is carboxyl group) -> 2 Carboxymycobactin T (R=8 carbon, final carbon is carboxyl group) + FAD + 2 Fe2+ + 2 H+ | cytosol | - | - | -
CMCBTFtpp: carboxymycobactin secretion to periplasm | Carboxymycobactin T (R=8 carbon, final carbon is carboxyl group) [cytosol] + H+ [compartment p] -> Carboxymycobactin T (R=8 carbon, final carbon is carboxyl group) [compartment p] + H+ [cytosol] | several | - | - | -
CMCBTFtex: carboxymycobactin secretion to extracellular | Carboxymycobactin T (R=8 carbon, final carbon is carboxyl group) [compartment p] + H+ [compartment p] -> Carboxymycobactin T (R=8 carbon, final carbon is carboxyl group) [extracellular space] + H+ [cytosol] | several | - | - | -
CMCBTFexs: carboxymycobactin Fe loading reaction spontaneous | Carboxymycobactin T (R=8 carbon, final carbon is carboxyl group) + Iron (Fe3+) -> Iron(III) chelated carboxymycobactin T (R=8 carbon, final carbon is carboxyl group) | extracellular space | - | PP_s0001 | -
CMCBTFR2: carboxymycobactin reductase fmn | 2 Iron(III) chelated carboxymycobactin T (R=8 carbon, final carbon is carboxyl group) + Reduced FMN -> 2 Carboxymycobactin T (R=8 carbon, final carbon is carboxyl group) + 2 Fe2+ + FMN + 2 H+ | cytosol | - | - | -
FE3DCIT2abcpp: iron transport from ferric dicitrate via ABC system periplasm | ATP [cytosol] + Fe(III)dicitrate [compartment p] + H2O [cytosol] -> ADP [cytosol] + Fe(III)dicitrate [cytosol] + H+ [cytosol] + Phosphate [cytosol] | several | - | PP_2417 and PP_2416 and PP_2418 | -
FE3DCITCH: Ferric dicitrate chelation | 2 Citrate + Iron (Fe3+) <-> Fe(III)dicitrate | cytosol | - | PP_s0001 | -
FE3DCITR: Ferric dicitrate reductase frxr 42 | Ferredoxin (reduced form 4:2) + 2 Fe(III)dicitrate -> 4 Citrate + Ferredoxin (oxidized form 4:2) + 2 Fe2+ | cytosol | - | PP_1638 | -
FRDO5r: ferredoxin oxidoreductase | Ferredoxin (reduced form 4:2) + H+ + NADP+ <-> Ferredoxin (oxidized form 4:2) + NADPH | cytosol | - | (PP_1625 and PP_1638) or (PP_1625 and PP_4646) | -
FRDO6r: ferredoxin oxidoreductase | Ferredoxin (reduced form 4:2) + H+ + NAD+ <-> Ferredoxin (oxidized form 4:2) + NADH | cytosol | - | PP_1625 and PP_4646 | -
FE3DCITR2: Ferric dicitrate reductase frxr 22 | Ferredoxin oxided form 2Fe 2S + Fe(III)dicitrate -> 2 Citrate + Ferredoxin oxided form 2Fe 2S + Fe2+ | cytosol | - | PP_0847 and PP_4646 | -
FRDO4r: ferredoxin oxidoreductase | 2 Ferredoxin oxided form 2Fe 2S + H+ + NADP+ <-> 2 Ferredoxin oxided form 2Fe 2S + NADPH | cytosol | - | PP_0847 and PP_4646 | -
FRDO7r: ferredoxin oxidoreductase | 2 Ferredoxin oxided form 2Fe 2S + H+ + NAD+ <-> 2 Ferredoxin oxided form 2Fe 2S + NADH | cytosol | - | PP_0847 and PP_4646 | -
FE3DCITR3: Ferric dicitrate reductase fmn | 2 Fe(III)dicitrate + Reduced FMN -> 4 Citrate + 2 Fe2+ + FMN + 2 H+ | cytosol | - | PP_1638 or PP_4646 | -
FE3DCITR4: Ferric dicitrate reductase flxr | Fe(III)dicitrate + Flavodoxin reduced -> 2 Citrate + Fe2+ + Flavodoxin semi oxidized | cytosol | - | PP_1638 and PP_4628 | -
FLDR2: flavodoxin reductase NADPH | 2 Flavodoxin semi oxidized + NADPH -> 2 Flavodoxin reduced + H+ + NADP+ | cytosol | - | PP_1638 and PP_4628 | -
MCBTFabcpp: mycobactin transport via ABC system periplasm | ATP [cytosol] + Iron III chelated mycobactin T [compartment p] + H2O [cytosol] -> ADP [cytosol] + Iron III chelated mycobactin T [cytosol] + H+ [cytosol] + Phosphate [cytosol] | several | - | PP_2417 and PP_2416 and PP_2418 | -
MCBTFR1: mycobactin reductase fadh | FADH2 + 2 Iron III chelated mycobactin T -> FAD + 2 Fe2+ + 2 H+ + 2 Mycobactin T | cytosol | - | - | -
MCBTFtpp: mycobactin secretion to periplasm | H+ [compartment p] + Mycobactin T [cytosol] -> H+ [cytosol] + Mycobactin T [compartment p] | several | - | - | -
MCBTFtex: mycobactin secretion to extracellular | H+ [compartment p] + Mycobactin T [compartment p] -> H+ [cytosol] + Mycobactin T [extracellular space] | several | - | - | -
MCBTFUexs: mycobactin Fe loading reaction spontaneous | Iron (Fe3+) + Mycobactin T -> Iron III chelated mycobactin T | extracellular space | - | PP_s0001 | -
MCBTFR2: mycobactin reductase fmn | 2 Iron III chelated mycobactin T + Reduced FMN -> 2 Fe2+ + FMN + 2 H+ + 2 Mycobactin T | cytosol | - | - | -
ORN5O: L ornithine 5 monooxygenase | NADH + O2 + Ornithine -> H2O + N5 hydroxyL ornithine + NAD+ | cytosol | - | pvdA [PP_3796] | -
PYOVDM1: Pyoverdine maduration I | Ferribactin Pputida KT2440 specific -> Pyoverdine precursor I | compartment p | - | PP_4214 and PP_4215 and PP_4212 | -
PYOVDM2: Pyoverdine maduration 2 | Pyoverdine precursor I -> Pyoverdine P putida specific | compartment p | - | PP_4213 | -
FE3PYOVDDR2: Ferrypyoverdine dissociation reduction Pputida specific | 2 Ferrypyoverdine P putida KT2440 specific + Reduced pyrroloquinoline-quinone <-> 2 Fe2+ + 2 H+ + Pyrroloquinoline-quinone + 2 Pyoverdine P putida specific | compartment p | - | - | -
FE3PYOVDDR: Ferrypyoverdine dissociation reduction | Ferrypyoverdine <-> Fe2+ + Pyoverdine | compartment p | - | - | -
PYOVDtex: Pyoverdine export system | ATP [cytosol] + H2O [cytosol] + Pyoverdine [compartment p] -> ADP [cytosol] + H+ [cytosol] + Phosphate [cytosol] + Pyoverdine [extracellular space] | several | - | PP_4211 and PP_4209 and PP_4210 | -
FE3PYOVDL: Ferripyoverdine complex formation | Iron (Fe3+) + Pyoverdine <-> Ferrypyoverdine | extracellular space | - | PP_s0001 | -
FE3PYOVDtonex: Ferrypioverdine no specific Ton dependent transport | Ferrypyoverdine [extracellular space] + H+ [compartment p] -> Ferrypyoverdine [compartment p] + H+ [cytosol] | several | - | PP_0535 and PP_5306 and PP_5307 and PP_5308 | -
PYOVD2tex: Pyoverdine export system | ATP [cytosol] + H2O [cytosol] + Pyoverdine P putida specific [compartment p] -> ADP [cytosol] + H+ [cytosol] + Phosphate [cytosol] + Pyoverdine P putida specific [extracellular space] | several | - | PP_4211 and PP_4209 and PP_4210 | -
FE3PYOVDL2: Ferripyoverdine complex formation P putida KT2440 specific | Iron (Fe3+) + Pyoverdine P putida specific <-> Ferrypyoverdine P putida KT2440 specific | extracellular space | - | PP_s0001 | -
FE3PYOVD2tonex: Ferrypioverdine Pputida specific Ton dependent transport | Ferrypyoverdine P putida KT2440 specific [extracellular space] + H+ [compartment p] -> Ferrypyoverdine P putida KT2440 specific [compartment p] + H+ [cytosol] | several | - | PP_0535 and PP_5306 and PP_5307 and PP_5308 | -